AGORA2 Enterococcus sp GMD5E: Vitamin B12 metabolism
Organism: Enterococcus sp GMD5E
6 reactions.

reaction | equation | compartment | EC | gene rule | PMID
Cobinamide adenyltransferase | ATP + Cobinamide + H+ <-> Adenosyl cobinamide + triphosphate(5-) | cytosol | 2.5.1.17 | - | -
Adenosyl cobinamide kinase | Adenosyl cobinamide + ATP -> Adenosyl cobinamide phosphate + ADP + H+ | cytosol | 2.7.1.156 | - | -
Adenosyl cobinamide phosphate guanyltransferase | Adenosyl cobinamide phosphate + GTP + H+ -> Adenosine-GDP-cobinamide + Diphosphate | cytosol | 2.7.1.156 | - | -
Adenosylcobalamin 5-phosphate synthase | Adenosine-GDP-cobinamide + N1-(alpha-D-ribosyl)-5,6-dimethylbenzimidazole -> Adenosylcobalamin + GMP + H+ | cytosol | 3.1.3.73 | - | -
Oxygen Independent coproporphyrinogen-III oxidase | 2 S-Adenosyl-L-methionine + Coproporphyrinogen III -> 2 CO2 + 2 5-Deoxyadenosine + 2 L-methionine + Protoporphyrinogen IX | cytosol | 1.3.99.22 | - | -
alpha-ribazole 5-phosphate phosphatase | N1-(5-Phospho-alpha-D-ribosyl)-5,6-dimethylbenzimidazole + H2O -> phosphate + N1-(alpha-D-ribosyl)-5,6-dimethylbenzimidazole | cytosol | 3.1.3.- | - | -